B_fragilis_NCTC9343 (cumbof/muODE): succinate to cytochrome bd oxidase electron transfer
Organism: an organism or community that the file does not name
7 reactions and 1 gene.

1. fumarate reductase, EC 1.3.5.1
   Fumarate + Menaquinol 8 => Succinate + Menaquinone 8  (cytosol)
   Genes: NC_003228_3_23

2. fumarate reductase complex (i.e. FRD, involved in anaerobic respiration, repressed in aerobic respiration), EC 1.3.5.1
   Succinate + Ubiquinone-8 => Fumarate + Ubiquinol-8  (cytosol)
   Genes: NC_003228_3_23

3. fumarate reductase, EC 1.3.5.1
   Fumarate + 2-Demethylmenaquinol 8 => Succinate + 2-Demethylmenaquinone 8  (cytosol)
   Genes: NC_003228_3_23

4. Succinic dehydrogenase, EC 1.3.5.1
   Succinate + Ubiquinone-6 => Fumarate + Ubiquinol-6  (cytosol)
   Genes: NC_003228_3_23

5. fumarate reductase, EC 1.3.5.1
   Fumarate + Menaquinol6 => Succinate + Menaquinone6  (cytosol)
   Genes: NC_003228_3_23

6. succinate dehydrogenase (menaquinol 7:0 proton), EC 1.3.5.1
   Fumarate [cytosol] + mql7 [extracellular space] <=> Succinate [cytosol] + Menaquinone 7 [extracellular space]
   Genes: NC_003228_3_23

7. succinate dehydrogenase (methylmenaquinol 7: 0proton), EC 1.3.5.1
   Fumarate [cytosol] + methymenaquinol 7 [extracellular space] => Succinate [cytosol] + methylmenaquinone 7 [extracellular space]
   Genes: NC_003228_3_23